Cardiolipin Biosynthesis CL(18:2(9Z,12Z)/18:2(9Z,12Z)/20:4(5Z,8Z,11Z,14Z)/18:2(9Z,11Z)) (SMP0657637)

Organism: Rattus norvegicus
Category: Metabolite Pathway / Metabolic

Summary
Cardiolipin (CL) is an important component of the inner mitochondrial membrane where it constitutes about 20% of the total lipid composition. It is essential for the optimal function of numerous enzymes that are involved in mitochondrial energy metabolism (Wikipedia). Cardiolipin biosynthesis occurs mainly in the mitochondria, but there also exists an alternative synthesis route for CDP-diacylglycerol that takes place in the endoplasmic reticulum. This second route may supplement this pathway. All membrane-localized enzymes are coloured dark green in the image. First, dihydroxyacetone phosphate (or glycerone phosphate) from glycolysis is used by the cytosolic enzyme glycerol-3-phosphate dehydrogenase [NAD(+)] to synthesize sn-glycerol 3-phosphate. Second, the mitochondrial outer membrane enzyme glycerol-3-phosphate acyltransferase esterifies an acyl-group to the sn-1 position of sn-glycerol 3-phosphate to form 1-acyl-sn-glycerol 3-phosphate (lysophosphatidic acid or LPA). Third, the enzyme 1-acyl-sn-glycerol-3-phosphate acyltransferase converts LPA into phosphatidic acid (PA or 1,2-diacyl-sn-glycerol 3-phosphate) by esterifying an acyl-group to the sn-2 position of the glycerol backbone. PA is then transferred to the inner mitochondrial membrane to continue cardiolipin synthesis. Fourth, magnesium-dependent phosphatidate cytidylyltransferase catalyzes the conversion of PA into CDP-diacylglycerol. Fifth, CDP-diacylglycerol--glycerol-3-phosphate 3-phosphatidyltransferase synthesizes phosphatidylglycerophosphate (PGP). Sixth, phosphatidylglycerophosphatase and protein-tyrosine phosphatase dephosphorylates PGP to form phosphatidylglycerol (PG). Last, cardiolipin synthase catalyzes the synthesis of cardiolipin by transferring a phosphatidyl group from a second CDP-diacylglycerol to PG. It requires a divalent metal cation cofactor.

References
PMID 15057822, PMID 22673903, PMID 15489334, PMID 15632090